# Metabolic pathways - Pectobacterium parmentieri RNS 08-42-1A (part 3 of 9)
KEGG pathway ppar01100
Organism: Pectobacterium parmentieri RNS 08-42-1A (Prokaryotes > Bacteria > Enterobacteria > Pectobacterium)
Derived from the reference map by orthology, which does not show that the pathway is active here.

## Ubiquinone biosynthesis, prokaryotes, chorismate (+ polyprenyl-PP) => ubiquinol (module M00117, complete in this genome)
Step 7: 2-Methoxy-6-all-trans-polyprenyl-1,4-benzoquinol <=> 5-Methoxy-2-methyl-3-(all-trans-polyprenyl)benzene-1,4-diol. S-Adenosyl-L-methionine + 2-Methoxy-6-all-trans-polyprenyl-1,4-benzoquinol <=> S-Adenosyl-L-homocysteine + 5-Methoxy-2-methyl-3-(all-trans-polyprenyl)benzene-1,4-diol (R09737, EC 2.1.1.201). Catalysed by demethylmenaquinone methyltransferase / 2-methoxy-6-polyprenyl-1,4-benzoquinol methylase: A8F97_20215.
Step 8: 5-Methoxy-2-methyl-3-(all-trans-polyprenyl)benzene-1,4-diol <=> 3-Demethylubiquinol. 5-Methoxy-2-methyl-3-(all-trans-polyprenyl)benzene-1,4-diol + Reduced acceptor + Oxygen <=> 3-Demethylubiquinol + Acceptor + H2O (R12067, EC 1.14.99.60). Catalysed by 3-demethoxyubiquinol 3-hydroxylase: ubiF (A8F97_02985).
Step 9: 3-Demethylubiquinol <=> Ubiquinol. S-Adenosyl-L-methionine + 3-Demethylubiquinol <=> S-Adenosyl-L-homocysteine + Ubiquinol (R12657, EC 2.1.1.64). Catalysed by 2-polyprenyl-6-hydroxyphenyl methylase / 3-demethylubiquinone-9 3-methyltransferase: A8F97_02590.

## C5 isoprenoid biosynthesis, non-mevalonate pathway (module M00096, complete in this genome)
Step 1: D-Glyceraldehyde 3-phosphate + Pyruvate <=> 1-Deoxy-D-xylulose 5-phosphate. Pyruvate + D-Glyceraldehyde 3-phosphate <=> 1-Deoxy-D-xylulose 5-phosphate + CO2 (R05636, EC 2.2.1.7). Catalysed by 1-deoxy-D-xylulose-5-phosphate synthase: A8F97_02245.
Step 2: 1-Deoxy-D-xylulose 5-phosphate <=> 2-C-Methyl-D-erythritol 4-phosphate. 2-C-Methyl-D-erythritol 4-phosphate + NADP+ <=> 1-Deoxy-D-xylulose 5-phosphate + NADPH + H+ (R05688, EC 1.1.1.267). Catalysed by 1-deoxy-D-xylulose-5-phosphate reductoisomerase: A8F97_01880.
Step 3: 2-C-Methyl-D-erythritol 4-phosphate <=> 4-(Cytidine 5'-diphospho)-2-C-methyl-D-erythritol. 2-C-Methyl-D-erythritol 4-phosphate + CTP <=> 4-(Cytidine 5'-diphospho)-2-C-methyl-D-erythritol + Diphosphate (R05633, EC 2.7.7.60). Catalysed by 2-C-methyl-D-erythritol 4-phosphate cytidylyltransferase: A8F97_01050.
Step 4: 4-(Cytidine 5'-diphospho)-2-C-methyl-D-erythritol <=> 2-Phospho-4-(cytidine 5'-diphospho)-2-C-methyl-D-erythritol. 4-(Cytidine 5'-diphospho)-2-C-methyl-D-erythritol + ATP <=> 2-Phospho-4-(cytidine 5'-diphospho)-2-C-methyl-D-erythritol + ADP (R05634, EC 2.7.1.148). Catalysed by 4-diphosphocytidyl-2-C-methyl-D-erythritol kinase: A8F97_06585.
Step 5: 2-Phospho-4-(cytidine 5'-diphospho)-2-C-methyl-D-erythritol <=> 2-C-Methyl-D-erythritol 2,4-cyclodiphosphate. 2-Phospho-4-(cytidine 5'-diphospho)-2-C-methyl-D-erythritol <=> 2-C-Methyl-D-erythritol 2,4-cyclodiphosphate + CMP (R05637, EC 4.6.1.12). Catalysed by 2-C-methyl-D-erythritol 2,4-cyclodiphosphate synthase: A8F97_01055.
Step 6: 2-C-Methyl-D-erythritol 2,4-cyclodiphosphate <=> 1-Hydroxy-2-methyl-2-butenyl 4-diphosphate. 2-C-Methyl-D-erythritol 2,4-cyclodiphosphate + 2 Reduced ferredoxin <=> 1-Hydroxy-2-methyl-2-butenyl 4-diphosphate + H2O + 2 Oxidized ferredoxin (R08689, EC 1.17.7.1). Catalysed by (E)-4-hydroxy-3-methylbut-2-enyl-diphosphate synthase: A8F97_12565. Alternatively: 1-Hydroxy-2-methyl-2-butenyl 4-diphosphate + H2O + Oxidized flavodoxin <=> 2-C-Methyl-D-erythritol 2,4-cyclodiphosphate + Reduced flavodoxin (R10859, EC 1.17.7.3). Catalysed by (E)-4-hydroxy-3-methylbut-2-enyl-diphosphate synthase: A8F97_12565.
Step 7: 1-Hydroxy-2-methyl-2-butenyl 4-diphosphate <=> Isopentenyl diphosphate. 1-Hydroxy-2-methyl-2-butenyl 4-diphosphate + 2 Reduced ferredoxin + 2 H+ <=> Isopentenyl diphosphate + 2 Oxidized ferredoxin + H2O (R05884, EC 1.17.7.4). Catalysed by 4-hydroxy-3-methylbut-2-en-1-yl diphosphate reductase: A8F97_22270.
Step 8: Isopentenyl diphosphate <=> Dimethylallyl diphosphate (R01123, EC 5.3.3.2). Catalysed by isopentenyl-diphosphate Delta-isomerase: A8F97_04080.

## Thiamine biosynthesis, prokaryotes, AIR (+ DXP/tyrosine) => TMP/TPP (module M00127, complete in this genome)
Step 1: Sulfur-carrier protein <=> Adenylyl-[sulfur-carrier protein]. Sulfur-carrier protein + ATP <=> Adenylyl-[sulfur-carrier protein] + Diphosphate (R07459, EC 2.7.7.73). Catalysed by sulfur carrier protein ThiS adenylyltransferase: A8F97_17285.
Step 2: Adenylyl-[sulfur-carrier protein] <=> Thiocarboxy-[sulfur-carrier protein]. [Enzyme]-S-sulfanylcysteine + Adenylyl-[sulfur-carrier protein] + Reduced acceptor <=> AMP + Thiocarboxy-[sulfur-carrier protein] + [Enzyme]-cysteine + Acceptor (R07461, EC 2.8.1.4). Catalysed by tRNA uracil 4-sulfurtransferase: A8F97_02260.
Step 3: New starting compound: L-Tyrosine <=> Iminoglycine. L-Tyrosine + S-Adenosyl-L-methionine + Reduced acceptor <=> Iminoglycine + 4-Cresol + 5'-Deoxyadenosine + L-Methionine + Acceptor (R10246, EC 4.1.99.19). Catalysed by 2-iminoacetate synthase: A8F97_17300.
Step 4: 1-Deoxy-D-xylulose 5-phosphate + Iminoglycine + Thiocarboxy-[sulfur-carrier protein] <=> 2-[(2R,5Z)-2-Carboxy-4-methylthiazol-5(2H)-ylidene]ethyl phosphate. 1-Deoxy-D-xylulose 5-phosphate + Iminoglycine + Thiocarboxy-[sulfur-carrier protein] <=> 2-[(2R,5Z)-2-Carboxy-4-methylthiazol-5(2H)-ylidene]ethyl phosphate + Sulfur-carrier protein + 2 H2O (R10247, EC 2.8.1.10). Catalysed by thiazole synthase: A8F97_17295.
Step 5: 2-[(2R,5Z)-2-Carboxy-4-methylthiazol-5(2H)-ylidene]ethyl phosphate <=> 2-(2-Carboxy-4-methylthiazol-5-yl)ethyl phosphate. Reaction R09977. No gene is listed for this step.
Step 6: New starting compound: Aminoimidazole ribotide <=> 4-Amino-2-methyl-5-(phosphooxymethyl)pyrimidine. Aminoimidazole ribotide + S-Adenosyl-L-methionine <=> 4-Amino-2-methyl-5-(phosphooxymethyl)pyrimidine + 5'-Deoxyadenosine + L-Methionine + Formate + CO (R03472, EC 4.1.99.17). Catalysed by phosphomethylpyrimidine synthase: A8F97_17275.
Step 7: 4-Amino-2-methyl-5-(phosphooxymethyl)pyrimidine <=> 4-Amino-5-hydroxymethyl-2-methylpyrimidine diphosphate. ATP + 4-Amino-2-methyl-5-(phosphooxymethyl)pyrimidine <=> ADP + 4-Amino-5-hydroxymethyl-2-methylpyrimidine diphosphate (R04509, EC 2.7.4.7). Catalysed by hydroxymethylpyrimidine/phosphomethylpyrimidine kinase: A8F97_12365.
Step 8: 4-Amino-5-hydroxymethyl-2-methylpyrimidine diphosphate + 2-(2-Carboxy-4-methylthiazol-5-yl)ethyl phosphate <=> Thiamin monophosphate. 4-Amino-5-hydroxymethyl-2-methylpyrimidine diphosphate + 2-(2-Carboxy-4-methylthiazol-5-yl)ethyl phosphate <=> Thiamin monophosphate + Diphosphate + CO2 (R10712, EC 2.5.1.3). Catalysed by thiamine-phosphate pyrophosphorylase: A8F97_17280.
Step 9: Thiamin monophosphate <=> Thiamin diphosphate. ATP + Thiamin monophosphate <=> ADP + Thiamin diphosphate (R00617, EC 2.7.4.16). Catalysed by thiamine-monophosphate kinase: A8F97_02240.

## Deoxyribonucleotide biosynthesis, ADP/GDP/CDP/UDP => dATP/dGTP/dCTP/dUTP (module M00053, complete in this genome)
Step 1: ADP <=> dADP. dADP + Thioredoxin disulfide + H2O <=> Thioredoxin + ADP (R02017, EC 1.17.4.1). Catalysed by ribonucleoside-diphosphate reductase alpha chain: A8F97_02585, A8F97_13160; ribonucleoside-diphosphate reductase beta chain: A8F97_02580, A8F97_13165.
Step 2: dADP <=> dATP. ATP + dADP <=> ADP + dATP (R01137, EC 2.7.4.6). Catalysed by nucleoside-diphosphate kinase: A8F97_12585.
Step 3: New starting compound: GDP <=> dGDP. dGDP + Thioredoxin disulfide + H2O <=> GDP + Thioredoxin (R02019, EC 1.17.4.1). Catalysed by ribonucleoside-diphosphate reductase alpha chain: A8F97_02585, A8F97_13160; ribonucleoside-diphosphate reductase beta chain: A8F97_02580, A8F97_13165.
Step 4: dGDP <=> dGTP. ATP + dGDP <=> ADP + dGTP (R01857, EC 2.7.4.6). Catalysed by nucleoside-diphosphate kinase: A8F97_12585.
Step 5: New starting compound: CDP <=> dCDP. dCDP + Thioredoxin disulfide + H2O <=> Thioredoxin + CDP (R02024, EC 1.17.4.1). Catalysed by ribonucleoside-diphosphate reductase alpha chain: A8F97_02585, A8F97_13160; ribonucleoside-diphosphate reductase beta chain: A8F97_02580, A8F97_13165.
Step 6: dCDP <=> dCTP. ATP + dCDP <=> ADP + dCTP (R02326, EC 2.7.4.6). Catalysed by nucleoside-diphosphate kinase: A8F97_12585.
Step 7: New starting compound: UDP <=> dUDP. dUDP + Thioredoxin disulfide + H2O <=> Thioredoxin + UDP (R02018, EC 1.17.4.1). Catalysed by ribonucleoside-diphosphate reductase alpha chain: A8F97_02585, A8F97_13160; ribonucleoside-diphosphate reductase beta chain: A8F97_02580, A8F97_13165.
Step 8: dUDP <=> dUTP. ATP + dUDP <=> ADP + dUTP (R02331, EC 2.7.4.6). Catalysed by nucleoside-diphosphate kinase: A8F97_12585.

## Gluconeogenesis, oxaloacetate => fructose-6P (module M00003, complete in this genome)
Step 1: Oxaloacetate <=> Phosphoenolpyruvate. ATP + Oxaloacetate <=> ADP + Phosphoenolpyruvate + CO2 (R00341, EC 4.1.1.49). Catalysed by phosphoenolpyruvate carboxykinase (ATP): A8F97_21115.
Step 2: Phosphoenolpyruvate <=> 2-Phospho-D-glycerate. Reaction R00658 (A8F97_00900), as in step 9 of module M00001.
Step 3: 2-Phospho-D-glycerate <=> 3-Phospho-D-glycerate. Reaction R01518 (gpmA, A8F97_22155), as in step 8 of module M00001.
Step 4: 3-Phospho-D-glycerate <=> 3-Phospho-D-glyceroyl phosphate. Reaction R01512 (A8F97_22015), as in step 7 of module M00001.
Step 5: 3-Phospho-D-glyceroyl phosphate <=> D-Glyceraldehyde 3-phosphate. Reaction R01061 (A8F97_07325), as in step 6 of module M00001.
Step 6: D-Glyceraldehyde 3-phosphate <=> Glycerone phosphate. Reaction R01015 (A8F97_17570), as in step 5 of module M00001.
Step 7: Glycerone phosphate + D-Glyceraldehyde 3-phosphate <=> D-Fructose 1,6-bisphosphate. Reaction R01068 (A8F97_16715, A8F97_16720, A8F97_22020), as in step 4 of module M00001.
Step 8: D-Fructose 1,6-bisphosphate <=> D-Fructose 6-phosphate. D-Fructose 1,6-bisphosphate + H2O <=> D-Fructose 6-phosphate + Orthophosphate (R00762, EC 3.1.3.11). Catalysed by fructose-1,6-bisphosphatase II: A8F97_17550; fructose-1,6-bisphosphatase I: A8F97_21950.

## Siroheme biosynthesis, glutamyl-tRNA => siroheme (module M00846, complete in this genome)
Step 1: L-Glutamyl-tRNA(Glu) <=> (S)-4-Amino-5-oxopentanoate. Reaction R04109 (A8F97_06595), as in step 2 of module M00121.
Step 2: (S)-4-Amino-5-oxopentanoate <=> 5-Aminolevulinate. Reaction R02272 (A8F97_13020), as in step 3 of module M00121.
Step 3: 5-Aminolevulinate <=> Porphobilinogen. Reaction R00036 (A8F97_20250), as in step 4 of module M00121.
Step 4: Porphobilinogen <=> Hydroxymethylbilane. Reaction R00084 (A8F97_20650), as in step 5 of module M00121.
Step 5: Hydroxymethylbilane <=> Uroporphyrinogen III. Reaction R03165 (A8F97_20645), as in step 6 of module M00121.
Step 6: Uroporphyrinogen III <=> Precorrin 2. 2 S-Adenosyl-L-methionine + Uroporphyrinogen III <=> 2 S-Adenosyl-L-homocysteine + Precorrin 2 (R03194, EC 2.1.1.107). Catalysed by uroporphyrin-III C-methyltransferase / precorrin-2 dehydrogenase / sirohydrochlorin ferrochelatase: A8F97_01005, A8F97_21235; uroporphyrin-III C-methyltransferase: A8F97_11045; uroporphyrin-III C-methyltransferase: A8F97_20640.
Step 7: Precorrin 2 <=> Sirohydrochlorin. Precorrin 2 + NAD+ <=> Sirohydrochlorin + NADH + H+ (R03947, EC 1.3.1.76). Catalysed by uroporphyrin-III C-methyltransferase / precorrin-2 dehydrogenase / sirohydrochlorin ferrochelatase: A8F97_01005, A8F97_21235.
Step 8: Sirohydrochlorin <=> Siroheme. Siroheme + 2 H+ <=> Fe2+ + Sirohydrochlorin (R02864, EC 4.99.1.4). Catalysed by uroporphyrin-III C-methyltransferase / precorrin-2 dehydrogenase / sirohydrochlorin ferrochelatase: A8F97_01005, A8F97_21235.

## Ubiquinone biosynthesis, O2-independent, prokaryotes, chorismate (+ polyprenyl-PP) => ubiquinol (module M00989, complete in this genome)
Step 1: Chorismate <=> 4-Hydroxybenzoate. Reaction R01302 (A8F97_15315), as in step 1 of module M00117.
Step 2: 4-Hydroxybenzoate + all-trans-Polyprenyl diphosphate <=> 4-Hydroxy-3-polyprenylbenzoate. Reaction R05000 (A8F97_15310), as in step 2 of module M00117.
Step 3: 4-Hydroxy-3-polyprenylbenzoate <=> 2-Polyprenylphenol. Reaction R04985 (A8F97_20260, A8F97_11400), as in step 3 of module M00117.
Step 4: 2-Polyprenylphenol <=> 2-Polyprenyl-6-hydroxyphenol. 2-Polyprenylphenol + Prephenate + Acceptor <=> 2-Polyprenyl-6-hydroxyphenol + Phenylpyruvate + CO2 + Reduced acceptor (R13439, EC 1.97.1.15). Catalysed by 2-(all-trans-polyprenyl)phenol 6-hydroxylase (prephenate) UbiU: A8F97_14865; 2-(all-trans-polyprenyl)phenol 6-hydroxylase (prephenate) UbiV: A8F97_14870.
Step 5: 2-Polyprenyl-6-hydroxyphenol <=> 2-Polyprenyl-6-methoxyphenol. Reaction R08769 (A8F97_02590), as in step 5 of module M00117.
Step 6: 2-Polyprenyl-6-methoxyphenol <=> 2-Methoxy-6-all-trans-polyprenyl-1,4-benzoquinol. 2-Polyprenyl-6-methoxyphenol + Prephenate + Acceptor <=> 2-Methoxy-6-all-trans-polyprenyl-1,4-benzoquinol + Phenylpyruvate + CO2 + Reduced acceptor (R13440, EC 1.97.1.15). Catalysed by 2-(all-trans-polyprenyl)phenol 6-hydroxylase (prephenate) UbiU: A8F97_14865; 2-(all-trans-polyprenyl)phenol 6-hydroxylase (prephenate) UbiV: A8F97_14870.
Step 7: 2-Methoxy-6-all-trans-polyprenyl-1,4-benzoquinol <=> 5-Methoxy-2-methyl-3-(all-trans-polyprenyl)benzene-1,4-diol. Reaction R09737 (A8F97_20215), as in step 7 of module M00117.
Step 8: 5-Methoxy-2-methyl-3-(all-trans-polyprenyl)benzene-1,4-diol <=> 3-Demethylubiquinol. 5-Methoxy-2-methyl-3-(all-trans-polyprenyl)benzene-1,4-diol + Prephenate + Acceptor <=> 3-Demethylubiquinol + Phenylpyruvate + CO2 + Reduced acceptor (R13441, EC 1.97.1.15). Catalysed by 2-(all-trans-polyprenyl)phenol 6-hydroxylase (prephenate) UbiU: A8F97_14865; 2-(all-trans-polyprenyl)phenol 6-hydroxylase (prephenate) UbiV: A8F97_14870.
Step 9: 3-Demethylubiquinol <=> Ubiquinol. Reaction R12657 (A8F97_02590), as in step 9 of module M00117.

## PreQ1 biosynthesis, GTP => 7-Aminomethyl-7-deazaguanine (module M00988, complete in this genome)
Step 1: GTP <=> Formamidopyrimidine nucleoside triphosphate. Reaction R00428 (A8F97_09135), as in step 1 of module M00126.
Step 2: Formamidopyrimidine nucleoside triphosphate <=> 2,5-Diaminopyrimidine nucleoside triphosphate. Reaction R05046 (A8F97_09135), as in step 2 of module M00126.
Step 3: 2,5-Diaminopyrimidine nucleoside triphosphate <=> 2,5-Diamino-6-(5'-triphosphoryl-3',4'-trihydroxy-2'-oxopentyl)-amino-4-oxopyrimidine. Reaction R05048 (A8F97_09135), as in step 3 of module M00126.
Step 4: 2,5-Diamino-6-(5'-triphosphoryl-3',4'-trihydroxy-2'-oxopentyl)-amino-4-oxopyrimidine <=> 7,8-Dihydroneopterin 3'-triphosphate. Reaction R04639 (A8F97_09135), as in step 4 of module M00126.
Step 5: 7,8-Dihydroneopterin 3'-triphosphate <=> 6-Carboxy-5,6,7,8-tetrahydropterin. 7,8-Dihydroneopterin 3'-triphosphate + H2O <=> 6-Carboxy-5,6,7,8-tetrahydropterin + Acetaldehyde + Triphosphate (R09959, EC 4.1.2.50). Catalysed by 6-pyruvoyltetrahydropterin/6-carboxytetrahydropterin synthase: A8F97_00950.
Step 6: 6-Carboxy-5,6,7,8-tetrahydropterin <=> 7-Carboxy-7-carbaguanine. 6-Carboxy-5,6,7,8-tetrahydropterin <=> 7-Carboxy-7-carbaguanine + Ammonia (R10002, EC 4.3.99.3). Catalysed by 7-carboxy-7-deazaguanine synthase: A8F97_00945.
Step 7: 7-Carboxy-7-carbaguanine <=> 7-Cyano-7-carbaguanine. 2 ATP + Ammonia + 7-Carboxy-7-carbaguanine <=> 2 AMP + 2 Diphosphate + 7-Cyano-7-carbaguanine (R09978, EC 6.3.4.20). Catalysed by 7-cyano-7-deazaguanine synthase: A8F97_02365.
Step 8: 7-Cyano-7-carbaguanine <=> 7-Aminomethyl-7-carbaguanine. 7-Aminomethyl-7-carbaguanine + 2 NADP+ <=> 7-Cyano-7-carbaguanine + 2 NADPH + 2 H+ (R07605, EC 1.7.1.13). Catalysed by 7-cyano-7-deazaguanine reductase: A8F97_01805.

## Shikimate pathway, phosphoenolpyruvate + erythrose-4P => chorismate (module M00022, complete in this genome)
Step 1: Phosphoenolpyruvate + D-Erythrose 4-phosphate <=> 2-Dehydro-3-deoxy-D-arabino-heptonate 7-phosphate. Phosphoenolpyruvate + D-Erythrose 4-phosphate + H2O <=> 2-Dehydro-3-deoxy-D-arabino-heptonate 7-phosphate + Orthophosphate (R01826, EC 2.5.1.54). Catalysed by 3-deoxy-7-phosphoheptulonate synthase: A8F97_03300, A8F97_04825, A8F97_13270.
Step 2: 2-Dehydro-3-deoxy-D-arabino-heptonate 7-phosphate <=> 3-Dehydroquinate. 2-Dehydro-3-deoxy-D-arabino-heptonate 7-phosphate <=> 3-Dehydroquinate + Orthophosphate (R03083, EC 4.2.3.4). Catalysed by 3-dehydroquinate synthase: A8F97_21180.
Step 3: 3-Dehydroquinate <=> 3-Dehydroshikimate. 3-Dehydroquinate <=> 3-Dehydroshikimate + H2O (R03084, EC 4.2.1.10). Catalysed by 3-dehydroquinate dehydratase II: A8F97_17080.
Step 4: 3-Dehydroshikimate <=> Shikimate. Shikimate + NADP+ <=> 3-Dehydroshikimate + NADPH + H+ (R02413, EC 1.1.1.25). Catalysed by shikimate dehydrogenase: A8F97_21665.
Step 5: Shikimate <=> Shikimate 3-phosphate. ATP + Shikimate <=> ADP + Shikimate 3-phosphate (R02412, EC 2.7.1.71). Catalysed by shikimate kinase: A8F97_02090, A8F97_21175.
Step 6: Shikimate 3-phosphate <=> 5-O-(1-Carboxyvinyl)-3-phosphoshikimate. Phosphoenolpyruvate + Shikimate 3-phosphate <=> Orthophosphate + 5-O-(1-Carboxyvinyl)-3-phosphoshikimate (R03460, EC 2.5.1.19). Catalysed by 3-phosphoshikimate 1-carboxyvinyltransferase: A8F97_08840.
Step 7: 5-O-(1-Carboxyvinyl)-3-phosphoshikimate <=> Chorismate. 5-O-(1-Carboxyvinyl)-3-phosphoshikimate <=> Chorismate + Orthophosphate (R01714, EC 4.2.3.5). Catalysed by chorismate synthase: A8F97_11500.

## Pyridoxal phosphate biosynthesis, erythrose-4P => pyridoxal-P (module M00124, complete in this genome)
Step 1: D-Erythrose 4-phosphate <=> 4-Phospho-D-erythronate. D-Erythrose 4-phosphate + NAD+ + H2O <=> 4-Phospho-D-erythronate + NADH + H+ (R01825, EC 1.2.1.72). Catalysed by D-erythrose 4-phosphate dehydrogenase: A8F97_22010.
Step 2: 4-Phospho-D-erythronate <=> 2-Oxo-3-hydroxy-4-phosphobutanoate. 4-Phospho-D-erythronate + NAD+ <=> 2-Oxo-3-hydroxy-4-phosphobutanoate + NADH + H+ (R04210, EC 1.1.1.290). Catalysed by erythronate-4-phosphate dehydrogenase: A8F97_11450.
Step 3: 2-Oxo-3-hydroxy-4-phosphobutanoate <=> O-Phospho-4-hydroxy-L-threonine. O-Phospho-4-hydroxy-L-threonine + 2-Oxoglutarate <=> 2-Oxo-3-hydroxy-4-phosphobutanoate + L-Glutamate (R05085, EC 2.6.1.52). Catalysed by phosphoserine aminotransferase: A8F97_08845.
Step 4: O-Phospho-4-hydroxy-L-threonine <=> 2-Amino-3-oxo-4-phosphonooxybutyrate. O-Phospho-4-hydroxy-L-threonine + NAD+ <=> 2-Amino-3-oxo-4-phosphonooxybutyrate + NADH + H+ (R05681, EC 1.1.1.262). Catalysed by 4-hydroxythreonine-4-phosphate dehydrogenase: A8F97_22330.
Step 5: 2-Amino-3-oxo-4-phosphonooxybutyrate <=> 3-Amino-2-oxopropyl phosphate. 2-Amino-3-oxo-4-phosphonooxybutyrate <=> 3-Amino-2-oxopropyl phosphate + CO2 (R07406, EC 1.1.1.262). Catalysed by 4-hydroxythreonine-4-phosphate dehydrogenase: A8F97_22330.
Step 6: 3-Amino-2-oxopropyl phosphate <=> Pyridoxine phosphate. 3-Amino-2-oxopropyl phosphate + 1-Deoxy-D-xylulose 5-phosphate <=> Pyridoxine phosphate + Orthophosphate + 2 H2O (R05838, EC 2.6.99.2). Catalysed by pyridoxine 5-phosphate synthase: A8F97_12825.
Step 7: Pyridoxine phosphate <=> Pyridoxal phosphate. Pyridoxine phosphate + Oxygen <=> Hydrogen peroxide + Pyridoxal phosphate (R00278, EC 1.4.3.5). Catalysed by pyridoxamine 5'-phosphate oxidase: A8F97_05375.

## UDP-MurNAc biosynthesis, Fru-6P => UDP-MurNAc (module M00995, complete in this genome)
Step 1: D-Fructose 6-phosphate <=> D-Glucosamine 6-phosphate. L-Glutamine + D-Fructose 6-phosphate <=> L-Glutamate + D-Glucosamine 6-phosphate (R00768, EC 2.6.1.16). Catalysed by glutamine---fructose-6-phosphate transaminase (isomerizing): A8F97_18625.
Step 2: D-Glucosamine 6-phosphate <=> alpha-D-Glucosamine 1-phosphate. alpha-D-Glucosamine 1-phosphate <=> D-Glucosamine 6-phosphate (R02060, EC 5.4.2.10). Catalysed by phosphoglucosamine mutase: A8F97_14945.
Step 3: alpha-D-Glucosamine 1-phosphate <=> N-Acetyl-alpha-D-glucosamine 1-phosphate. Acetyl-CoA + alpha-D-Glucosamine 1-phosphate <=> CoA + N-Acetyl-alpha-D-glucosamine 1-phosphate (R05332, EC 2.3.1.157). Catalysed by bifunctional UDP-N-acetylglucosamine pyrophosphorylase / glucosamine-1-phosphate N-acetyltransferase: A8F97_18630.
Step 4: N-Acetyl-alpha-D-glucosamine 1-phosphate <=> UDP-N-acetyl-alpha-D-glucosamine. UTP + N-Acetyl-alpha-D-glucosamine 1-phosphate <=> Diphosphate + UDP-N-acetyl-alpha-D-glucosamine (R00416, EC 2.7.7.23). Catalysed by bifunctional UDP-N-acetylglucosamine pyrophosphorylase / glucosamine-1-phosphate N-acetyltransferase: A8F97_18630.
Step 5: UDP-N-acetyl-alpha-D-glucosamine <=> UDP-N-acetyl-3-(1-carboxyvinyl)-D-glucosamine. Phosphoenolpyruvate + UDP-N-acetyl-alpha-D-glucosamine <=> UDP-N-acetyl-3-(1-carboxyvinyl)-D-glucosamine + Orthophosphate (R00660, EC 2.5.1.7). Catalysed by UDP-N-acetylglucosamine 1-carboxyvinyltransferase: A8F97_16890.
Step 6: UDP-N-acetyl-3-(1-carboxyvinyl)-D-glucosamine <=> UDP-N-acetylmuramate. UDP-N-acetylmuramate + NAD+ <=> UDP-N-acetyl-3-(1-carboxyvinyl)-D-glucosamine + NADH + H+ (R03191, EC 1.3.1.98). Catalysed by UDP-N-acetylmuramate dehydrogenase: A8F97_17400. Alternatively: UDP-N-acetylmuramate + NADP+ <=> UDP-N-acetyl-3-(1-carboxyvinyl)-D-glucosamine + NADPH + H+ (R03192, EC 1.3.1.98). Catalysed by UDP-N-acetylmuramate dehydrogenase: A8F97_17400.

## Tryptophan biosynthesis, chorismate => tryptophan (module M00023, complete in this genome)
Step 1: Chorismate <=> Anthranilate. Chorismate + Ammonia <=> Anthranilate + Pyruvate + H2O (R00985, EC 4.1.3.27). Catalysed by anthranilate synthase component I: A8F97_07100; anthranilate synthase component II: A8F97_07105. Alternatively: Chorismate + L-Glutamine <=> Anthranilate + Pyruvate + L-Glutamate (R00986, EC 4.1.3.27). Catalysed by anthranilate synthase component I: A8F97_07100; anthranilate synthase component II: A8F97_07105.
Step 2: Anthranilate <=> N-(5-Phospho-D-ribosyl)anthranilate. N-(5-Phospho-D-ribosyl)anthranilate + Diphosphate <=> Anthranilate + 5-Phospho-alpha-D-ribose 1-diphosphate (R01073, EC 2.4.2.18). Catalysed by anthranilate phosphoribosyltransferase: A8F97_07110.
Step 3: N-(5-Phospho-D-ribosyl)anthranilate <=> 1-(2-Carboxyphenylamino)-1-deoxy-D-ribulose 5-phosphate (R03509, EC 5.3.1.24). Catalysed by indole-3-glycerol phosphate synthase / phosphoribosylanthranilate isomerase: A8F97_07115.
Step 4: 1-(2-Carboxyphenylamino)-1-deoxy-D-ribulose 5-phosphate <=> Indoleglycerol phosphate. 1-(2-Carboxyphenylamino)-1-deoxy-D-ribulose 5-phosphate <=> Indoleglycerol phosphate + CO2 + H2O (R03508, EC 4.1.1.48). Catalysed by indole-3-glycerol phosphate synthase / phosphoribosylanthranilate isomerase: A8F97_07115.
Step 5: Indoleglycerol phosphate <=> L-Tryptophan. L-Serine + Indoleglycerol phosphate <=> L-Tryptophan + D-Glyceraldehyde 3-phosphate + H2O (R02722, EC 4.2.1.20). Catalysed by tryptophan synthase alpha chain: A8F97_07125; tryptophan synthase beta chain: A8F97_07120.

## De novo pyrimidine biosynthesis, glutamine (+ PRPP) => UMP (module M00051, complete in this genome)
Step 1: L-Glutamine <=> Carbamoyl phosphate. 2 ATP + L-Glutamine + HCO3- + H2O <=> 2 ADP + Orthophosphate + L-Glutamate + Carbamoyl phosphate (R00575, EC 6.3.5.5). Catalysed by carbamoyl-phosphate synthase large subunit: A8F97_22285; carbamoyl-phosphate synthase small subunit: A8F97_22280.
Step 2: Carbamoyl phosphate <=> N-Carbamoyl-L-aspartate. Carbamoyl phosphate + L-Aspartate <=> Orthophosphate + N-Carbamoyl-L-aspartate (R01397, EC 2.1.3.2). Catalysed by aspartate carbamoyltransferase catalytic subunit: A8F97_16335; aspartate carbamoyltransferase regulatory subunit: A8F97_16340.
Step 3: N-Carbamoyl-L-aspartate <=> (S)-Dihydroorotate. (S)-Dihydroorotate + H2O <=> N-Carbamoyl-L-aspartate (R01993, EC 3.5.2.3). Catalysed by dihydroorotase: A8F97_04550, A8F97_14330.
Step 4: (S)-Dihydroorotate <=> Orotate. (S)-Dihydroorotate + Quinone <=> Orotate + Hydroquinone (R01868, EC 1.3.5.2). Catalysed by dihydroorotate dehydrogenase: A8F97_08555.
Step 5: Orotate + 5-Phospho-alpha-D-ribose 1-diphosphate <=> Orotidine 5'-phosphate. Orotidine 5'-phosphate + Diphosphate <=> Orotate + 5-Phospho-alpha-D-ribose 1-diphosphate (R01870, EC 2.4.2.10). Catalysed by orotate phosphoribosyltransferase: A8F97_19470.
Step 6: Orotidine 5'-phosphate <=> UMP. Orotidine 5'-phosphate <=> UMP + CO2 (R00965, EC 4.1.1.23). Catalysed by orotidine-5'-phosphate decarboxylase: A8F97_05480.

## Glyoxylate cycle (module M00012, complete in this genome)
Step 1: Acetyl-CoA + Oxaloacetate <=> Citrate. Reaction R00351 (A8F97_03155, A8F97_21060), as in step 1 of module M00009.
Step 2: Citrate <=> cis-Aconitate. Reaction R01325 (A8F97_05400, A8F97_22800), as in step 2 of module M00009.
Step 3: cis-Aconitate <=> Isocitrate. Reaction R01900 (A8F97_05400, A8F97_22800), as in step 2 of module M00009.
Step 4: Isocitrate <=> Glyoxylate. Isocitrate <=> Succinate + Glyoxylate (R00479, EC 4.1.3.1). Catalysed by isocitrate/methylisocitrate lyase: A8F97_21715.
Step 5: Acetyl-CoA + Glyoxylate <=> (S)-Malate. (S)-Malate + CoA <=> Acetyl-CoA + H2O + Glyoxylate (R00472, EC 2.3.3.9). Catalysed by malate synthase: A8F97_21710.
Step 6: (S)-Malate <=> Oxaloacetate. Reaction R00342 (A8F97_15020), as in step 10 of module M00009.

## Und-P-alpha-L-Ara4N biosynthesis, UDP-Glc => UDP-L-Ara4FN => Und-P-alpha-L-Ara4N (module M00761, complete in this genome)
Step 1: UDP-glucose <=> UDP-glucuronate. UDP-glucose + H2O + 2 NAD+ <=> UDP-glucuronate + 2 NADH + 2 H+ (R00286, EC 1.1.1.22). Catalysed by UDPglucose 6-dehydrogenase: A8F97_12130.
Step 2: UDP-glucuronate <=> UDP-L-Ara4O. UDP-glucuronate + NAD+ <=> UDP-L-Ara4O + CO2 + NADH + H+ (R07658, EC 1.1.1.305). Catalysed by UDP-4-amino-4-deoxy-L-arabinose formyltransferase / UDP-glucuronic acid dehydrogenase (UDP-4-keto-hexauronic acid decarboxylating): A8F97_12115.
Step 3: UDP-L-Ara4O <=> UDP-L-Ara4N. UDP-L-Ara4O + L-Glutamate <=> UDP-L-Ara4N + 2-Oxoglutarate (R07659, EC 2.6.1.87). Catalysed by UDP-4-amino-4-deoxy-L-arabinose-oxoglutarate aminotransferase: A8F97_12125.
Step 4: UDP-L-Ara4N <=> UDP-L-Ara4FN. 10-Formyltetrahydrofolate + UDP-L-Ara4N <=> Tetrahydrofolate + UDP-L-Ara4FN (R07660, EC 2.1.2.13). Catalysed by UDP-4-amino-4-deoxy-L-arabinose formyltransferase / UDP-glucuronic acid dehydrogenase (UDP-4-keto-hexauronic acid decarboxylating): A8F97_12115.
Step 5: UDP-L-Ara4FN <=> Undecaprenyl phosphate alpha-L-Ara4FN. UDP-L-Ara4FN + di-trans,poly-cis-Undecaprenyl phosphate <=> Undecaprenyl phosphate alpha-L-Ara4FN + UDP (R07661, EC 2.4.2.53). Catalysed by undecaprenyl-phosphate 4-deoxy-4-formamido-L-arabinose transferase: A8F97_12120.
Step 6: Undecaprenyl phosphate alpha-L-Ara4FN <=> Undecaprenyl phosphate alpha-L-Ara4N. Undecaprenyl phosphate alpha-L-Ara4FN + H2O <=> Undecaprenyl phosphate alpha-L-Ara4N + Formate (R07662, EC 3.5.1.-). Catalysed by undecaprenyl phosphate-alpha-L-ara4FN deformylase: A8F97_12110.

## Pyrimidine deoxyribonucleotide biosynthesis, UDP => dTTP (module M00938, complete in this genome)
Step 1: UDP <=> dUDP. Reaction R02018 (A8F97_02585, A8F97_13160, A8F97_02580, A8F97_13165), as in step 7 of module M00053.
Step 2: dUDP <=> dUTP. Reaction R02331 (A8F97_12585), as in step 8 of module M00053.
Step 3: dUTP <=> dUMP. dUTP + H2O <=> dUMP + Diphosphate (R02100, EC 3.6.1.23). Catalysed by dUTP diphosphatase: A8F97_19480.
Step 4: dUMP <=> dTMP. dUMP + 5,10-Methylenetetrahydrofolate <=> Dihydrofolate + dTMP (R02101, EC 2.1.1.45). Catalysed by thymidylate synthase: A8F97_01670.
Step 5: dTMP <=> dTDP. ATP + dTMP <=> ADP + dTDP (R02094, EC 2.7.4.9). Catalysed by dTMP kinase: A8F97_04630.
Step 6: dTDP <=> dTTP. ATP + dTDP <=> ADP + dTTP (R02093, EC 2.7.4.6). Catalysed by nucleoside-diphosphate kinase: A8F97_12585.

## Ornithine biosynthesis, glutamate => ornithine (module M00028, complete in this genome)
Step 1: L-Glutamate <=> N-Acetyl-L-glutamate. Acetyl-CoA + L-Glutamate <=> CoA + N-Acetyl-L-glutamate (R00259, EC 2.3.1.1). Catalysed by amino-acid N-acetyltransferase: A8F97_01725.
Step 2: N-Acetyl-L-glutamate <=> N-Acetyl-L-glutamate 5-phosphate. ATP + N-Acetyl-L-glutamate <=> ADP + N-Acetyl-L-glutamate 5-phosphate (R02649, EC 2.7.2.8). Catalysed by acetylglutamate kinase: A8F97_20200.
Step 3: N-Acetyl-L-glutamate 5-phosphate <=> N-Acetyl-L-glutamate 5-semialdehyde. N-Acetyl-L-glutamate 5-semialdehyde + Orthophosphate + NADP+ <=> N-Acetyl-L-glutamate 5-phosphate + NADPH + H+ (R03443, EC 1.2.1.38). Catalysed by N-acetyl-gamma-glutamyl-phosphate reductase: A8F97_20195.
Step 4: N-Acetyl-L-glutamate 5-semialdehyde <=> N-Acetylornithine. N-Acetylornithine + 2-Oxoglutarate <=> N-Acetyl-L-glutamate 5-semialdehyde + L-Glutamate (R02283, EC 2.6.1.11). Catalysed by acetylornithine/N-succinyldiaminopimelate aminotransferase: argD.
Step 5: N-Acetylornithine <=> L-Ornithine. N-Acetylornithine + H2O <=> Acetate + L-Ornithine (R00669, EC 3.5.1.16). Catalysed by acetylornithine deacetylase: A8F97_20190.

## Pyrimidine ribonucleotide biosynthesis, UMP => UDP/UTP,CDP/CTP (module M00052, complete in this genome)
Step 1: UMP <=> UDP. ATP + UMP <=> ADP + UDP (R00158, EC 2.7.4.22). Catalysed by uridylate kinase: A8F97_01870.
Step 2: UDP <=> UTP. ATP + UDP <=> ADP + UTP (R00156, EC 2.7.4.6). Catalysed by nucleoside-diphosphate kinase: A8F97_12585.
Step 3: UTP <=> CTP. ATP + UTP + Ammonia <=> ADP + Orthophosphate + CTP (R00571, EC 6.3.4.2). Catalysed by CTP synthase: A8F97_00895. Alternatively: ATP + UTP + L-Glutamine + H2O <=> ADP + Orthophosphate + CTP + L-Glutamate (R00573, EC 6.3.4.2). Catalysed by CTP synthase: A8F97_00895.
Step 4: CTP <=> CDP. ATP + CDP <=> ADP + CTP (R00570, EC 2.7.4.6). Catalysed by nucleoside-diphosphate kinase: A8F97_12585.

## Glucuronate degradation, glucuronate => pyruvate + glyceraldehyde-3P (module M00061, complete in this genome)
Step 1: D-Glucuronate <=> D-Fructuronate (R01482, EC 5.3.1.12). Catalysed by glucuronate isomerase: A8F97_15230.
Step 2: D-Fructuronate <=> D-Mannonate. D-Mannonate + NAD+ <=> D-Fructuronate + NADH + H+ (R02454, EC 1.1.1.57). Catalysed by fructuronate reductase: A8F97_13740, A8F97_14285.
Step 3: D-Mannonate <=> 2-Dehydro-3-deoxy-D-gluconate. D-Mannonate <=> 2-Dehydro-3-deoxy-D-gluconate + H2O (R05606, EC 4.2.1.8). Catalysed by mannonate dehydratase: A8F97_02045; mannonate dehydratase: A8F97_13755, A8F97_20180.
Step 4: 2-Dehydro-3-deoxy-D-gluconate <=> 2-Dehydro-3-deoxy-6-phospho-D-gluconate. ATP + 2-Dehydro-3-deoxy-D-gluconate <=> ADP + 2-Dehydro-3-deoxy-6-phospho-D-gluconate (R01541, EC 2.7.1.45). Catalysed by 2-dehydro-3-deoxygluconokinase: A8F97_17955.
Step 5: 2-Dehydro-3-deoxy-6-phospho-D-gluconate <=> Pyruvate + D-Glyceraldehyde 3-phosphate. 2-Dehydro-3-deoxy-6-phospho-D-gluconate <=> D-Glyceraldehyde 3-phosphate + Pyruvate (R05605, EC 4.1.2.14). Catalysed by 2-dehydro-3-deoxyphosphogluconate aldolase / (4S)-4-hydroxy-2-oxoglutarate aldolase: A8F97_08280.

## ADP-LDmanHep biosynthesis, sedoheptulose-7P => ADP-LDmanHep (module M00064, complete in this genome)
Step 1: Sedoheptulose 7-phosphate <=> D-glycero-beta-D-manno-Heptose 7-phosphate (R05645, EC 5.3.1.28). Catalysed by D-sedoheptulose 7-phosphate isomerase: A8F97_01425.
